Pathway: Biosynthesis of nucleotide sugars - Campylobacter mucosalis
KEGG pathway cmuc01250
Organism: Campylobacter mucosalis (Prokaryotes > Bacteria > Campylobacterota > Campylobacter)
The steps and any description are KEGG's general ones. This genome's genes are matched to them by orthology.
Class: Pathway map

UDP-MurNAc biosynthesis, Fru-6P => UDP-MurNAc (module M00995, complete in this genome)
1) D-Fructose 6-phosphate => D-Glucosamine 6-phosphate. L-Glutamine + D-Fructose 6-phosphate <=> L-Glutamate + D-Glucosamine 6-phosphate (R00768, EC 2.6.1.16). Catalysed by glutamine---fructose-6-phosphate transaminase (isomerizing): glmS (CMCT_0622).
2) D-Glucosamine 6-phosphate => alpha-D-Glucosamine 1-phosphate. alpha-D-Glucosamine 1-phosphate <=> D-Glucosamine 6-phosphate (R02060, EC 5.4.2.10). Catalysed by phosphoglucosamine mutase: glmM (CMCT_1705).
3) alpha-D-Glucosamine 1-phosphate => N-Acetyl-alpha-D-glucosamine 1-phosphate. Acetyl-CoA + alpha-D-Glucosamine 1-phosphate <=> CoA + N-Acetyl-alpha-D-glucosamine 1-phosphate (R05332, EC 2.3.1.157). Catalysed by bifunctional UDP-N-acetylglucosamine pyrophosphorylase / glucosamine-1-phosphate N-acetyltransferase: glmU (CMCT_0763).
4) N-Acetyl-alpha-D-glucosamine 1-phosphate => UDP-N-acetyl-alpha-D-glucosamine. UTP + N-Acetyl-alpha-D-glucosamine 1-phosphate <=> Diphosphate + UDP-N-acetyl-alpha-D-glucosamine (R00416, EC 2.7.7.23). Catalysed by bifunctional UDP-N-acetylglucosamine pyrophosphorylase / glucosamine-1-phosphate N-acetyltransferase: glmU.
5) UDP-N-acetyl-alpha-D-glucosamine => UDP-N-acetyl-3-(1-carboxyvinyl)-D-glucosamine. Phosphoenolpyruvate + UDP-N-acetyl-alpha-D-glucosamine <=> UDP-N-acetyl-3-(1-carboxyvinyl)-D-glucosamine + Orthophosphate (R00660, EC 2.5.1.7). Catalysed by UDP-N-acetylglucosamine 1-carboxyvinyltransferase: murA (CMCT_0870).
6) UDP-N-acetyl-3-(1-carboxyvinyl)-D-glucosamine => UDP-N-acetylmuramate. UDP-N-acetylmuramate + NAD+ <=> UDP-N-acetyl-3-(1-carboxyvinyl)-D-glucosamine + NADH + H+ (R03191, EC 1.3.1.98). Catalysed by UDP-N-acetylmuramate dehydrogenase: murB (CMCT_0268). Alternatively: UDP-N-acetylmuramate + NADP+ <=> UDP-N-acetyl-3-(1-carboxyvinyl)-D-glucosamine + NADPH + H+ (R03192, EC 1.3.1.98). Catalysed by UDP-N-acetylmuramate dehydrogenase: murB.

ADP-LDmanHep biosynthesis, sedoheptulose-7P => ADP-LDmanHep (module M00064, complete in this genome)
1) Sedoheptulose 7-phosphate <=> D-glycero-beta-D-manno-Heptose 7-phosphate (R05645, EC 5.3.1.28). Catalysed by D-sedoheptulose 7-phosphate isomerase: gmhA (CMCT_0634), CMCT_1570.
2) D-glycero-beta-D-manno-Heptose 7-phosphate => D-glycero-beta-D-manno-Heptose 1,7-bisphosphate. ATP + D-glycero-beta-D-manno-Heptose 7-phosphate <=> ADP + D-glycero-beta-D-manno-Heptose 1,7-bisphosphate (R05646, EC 2.7.1.167). Catalysed by D-beta-D-heptose 7-phosphate kinase / D-beta-D-heptose 1-phosphate adenosyltransferase: waaE (CMCT_0635).
3) D-glycero-beta-D-manno-Heptose 1,7-bisphosphate => D-glycero-beta-D-manno-Heptose 1-phosphate. D-glycero-beta-D-manno-Heptose 1,7-bisphosphate + H2O <=> D-glycero-beta-D-manno-Heptose 1-phosphate + Orthophosphate (R05647, EC 3.1.3.82). Catalysed by D-glycero-D-manno-heptose 1,7-bisphosphate phosphatase: gmhB (CMCT_0637).
4) D-glycero-beta-D-manno-Heptose 1-phosphate => ADP-D-glycero-beta-D-manno-heptose. ATP + D-glycero-beta-D-manno-Heptose 1-phosphate <=> Diphosphate + ADP-D-glycero-beta-D-manno-heptose (R05644, EC 2.7.7.70). Catalysed by D-beta-D-heptose 7-phosphate kinase / D-beta-D-heptose 1-phosphate adenosyltransferase: waaE.
5) ADP-D-glycero-beta-D-manno-heptose <=> ADP-L-glycero-beta-D-manno-heptose (R05176, EC 5.1.3.20). Catalysed by ADP-L-glycero-D-manno-heptose 6-epimerase: waaD (CMCT_0636).

CMP-KDO biosynthesis, ribulose-5P => CMP-KDO (module M00063, complete in this genome)
1) D-Ribulose 5-phosphate => D-Arabinose 5-phosphate. D-Arabinose 5-phosphate <=> D-Ribulose 5-phosphate (R01530, EC 5.3.1.13). Catalysed by arabinose-5-phosphate isomerase: kpsF (CMCT_0032).
2) D-Arabinose 5-phosphate => 3-Deoxy-D-manno-octulosonate 8-phosphate. 3-Deoxy-D-manno-octulosonate 8-phosphate + Orthophosphate <=> Phosphoenolpyruvate + D-Arabinose 5-phosphate + H2O (R03254, EC 2.5.1.55). Catalysed by 2-dehydro-3-deoxyphosphooctonate aldolase (KDO 8-P synthase): kdsA (CMCT_1342).
3) 3-Deoxy-D-manno-octulosonate 8-phosphate => 3-Deoxy-D-manno-octulosonate. 3-Deoxy-D-manno-octulosonate 8-phosphate + H2O <=> 3-Deoxy-D-manno-octulosonate + Orthophosphate (R03350, EC 3.1.3.45). Catalysed by 3-deoxy-D-manno-octulosonate 8-phosphate phosphatase (KDO 8-P phosphatase): kdsC (CMCT_0546).
4) 3-Deoxy-D-manno-octulosonate => CMP-3-deoxy-D-manno-octulosonate. CTP + 3-Deoxy-D-manno-octulosonate <=> Diphosphate + CMP-3-deoxy-D-manno-octulosonate (R03351, EC 2.7.7.38). Catalysed by 3-deoxy-manno-octulosonate cytidylyltransferase (CMP-KDO synthetase): kdsB (CMCT_0708).

CMP-Neu5Ac biosynthesis, bacteria, UDP-GlcNAc => CMP-Neu5Ac (module M00922, complete in this genome)
1) UDP-N-acetyl-alpha-D-glucosamine => N-Acetyl-D-mannosamine. UDP-N-acetyl-alpha-D-glucosamine + H2O <=> N-Acetyl-D-mannosamine + UDP (R00414, EC 3.2.1.183). Catalysed by UDP-N-acetylglucosamine 2-epimerase (hydrolysing): neuC (CMCT_1131).
2) N-Acetyl-D-mannosamine => N-Acetylneuraminate. N-Acetylneuraminate + Orthophosphate <=> N-Acetyl-D-mannosamine + Phosphoenolpyruvate + H2O (R01804, EC 2.5.1.56). Catalysed by N-acetylneuraminate synthase: neuB (CMCT_1128).
3) N-Acetylneuraminate <=> CMP-N-acetylneuraminate. CTP + N-Acetylneuraminate <=> Diphosphate + CMP-N-acetylneuraminate (R01117, EC 2.7.7.43). Catalysed by N-acylneuraminate cytidylyltransferase: neuA (CMCT_1130).

UDP-BacNAc4NAc biosynthesis, UDP-GlcNAc => UDP-BacNAc4NAc (module M01010, complete in this genome)
1) UDP-N-acetyl-alpha-D-glucosamine => UDP-2-acetamido-4-dehydro-2,6-dideoxyglucose. UDP-N-acetyl-alpha-D-glucosamine <=> UDP-2-acetamido-4-dehydro-2,6-dideoxyglucose + H2O (R10266, EC 4.2.1.135). Catalysed by UDP-N-acetylglucosamine 4,6-dehydratase: pglF (CMCT_0322).
2) UDP-2-acetamido-4-dehydro-2,6-dideoxyglucose => UDP-2-acetamido-4-amino-2,4,6-trideoxy-alpha-D-glucose. UDP-2-acetamido-4-amino-2,4,6-trideoxy-alpha-D-glucose + 2-Oxoglutarate <=> UDP-2-acetamido-4-dehydro-2,6-dideoxyglucose + L-Glutamate (R04529, EC 2.6.1.34). Catalysed by UDP-N-acetylbacillosamine transaminase: pglE (CMCT_0321).
3) UDP-2-acetamido-4-amino-2,4,6-trideoxy-alpha-D-glucose => UDP-N,N'-diacetylbacillosamine. UDP-2-acetamido-4-amino-2,4,6-trideoxy-alpha-D-glucose + Acetyl-CoA <=> UDP-N,N'-diacetylbacillosamine + CoA (R10099, EC 2.3.1.203). Catalysed by UDP-N-acetylbacillosamine N-acetyltransferase: pglD (CMCT_0320).

GDP-L-Fuc biosynthesis, GDP-Man => GDP-L-Fuc (module M01016, complete in this genome)
1) GDP-mannose => GDP-4-dehydro-6-deoxy-D-mannose. GDP-mannose <=> GDP-4-dehydro-6-deoxy-D-mannose + H2O (R00888, EC 4.2.1.47). Catalysed by GDPmannose 4,6-dehydratase: CMCT_1141.
2) GDP-4-dehydro-6-deoxy-D-mannose => GDP-L-fucose. GDP-L-fucose + NADP+ <=> GDP-4-dehydro-6-deoxy-D-mannose + NADPH + H+ (R05692, EC 1.1.1.271). Catalysed by GDP-L-fucose synthase: CMCT_1140.

UDP-GlcA/GalA biosynthesis, UDP-Glc => UDP-GlcA => UDP-GalA (module M00999, complete in this genome)
1) UDP-glucose => UDP-glucuronate. UDP-glucose + H2O + 2 NAD+ <=> UDP-glucuronate + 2 NADH + 2 H+ (R00286, EC 1.1.1.22). Catalysed by UDPglucose 6-dehydrogenase: CMCT_0308.
2) UDP-glucuronate <=> UDP-D-galacturonate (R01385, EC 5.1.3.6). Catalysed by UDP-glucuronate 4-epimerase: CMCT_0305.

CMP-Pse5Ac7Ac biosynthesis, UDP-GlcNAc => CMP-Pse5Ac7Ac (module M01007, partly present)
1) UDP-N-acetyl-alpha-D-glucosamine => UDP-2-acetamido-2,6-dideoxy-beta-L-arabino-hexos-4-ulose. UDP-N-acetyl-alpha-D-glucosamine <=> UDP-2-acetamido-2,6-dideoxy-beta-L-arabino-hexos-4-ulose + H2O (R09697, EC 4.2.1.115). Catalysed by UDP-N-acetylglucosamine 4,6-dehydratase: pseB (CMCT_0211).
2) UDP-2-acetamido-2,6-dideoxy-beta-L-arabino-hexos-4-ulose => UDP-4-amino-4,6-dideoxy-N-acetyl-beta-L-altrosamine. UDP-4-amino-4,6-dideoxy-N-acetyl-beta-L-altrosamine + 2-Oxoglutarate <=> UDP-2-acetamido-2,6-dideoxy-beta-L-arabino-hexos-4-ulose + L-Glutamate (R09825, EC 2.6.1.92). Catalysed by UDP-4-amino-4,6-dideoxy-L-N-acetyl-beta-L-altrosamine transaminase: pseC (CMCT_0212).
3) UDP-4-amino-4,6-dideoxy-N-acetyl-beta-L-altrosamine => UDP-2,4-bis(acetamido)-2,4,6-trideoxy-beta-L-altropyranose. UDP-4-amino-4,6-dideoxy-N-acetyl-beta-L-altrosamine + Acetyl-CoA <=> UDP-2,4-bis(acetamido)-2,4,6-trideoxy-beta-L-altropyranose + CoA (R09842, EC 2.3.1.202). Catalysed by UDP-4-amino-4,6-dideoxy-N-acetyl-beta-L-altrosamine N-acetyltransferase: pseH (CMCT_0214).
4) UDP-2,4-bis(acetamido)-2,4,6-trideoxy-beta-L-altropyranose => 2,4-Bis(acetamido)-2,4,6-trideoxy-beta-L-altropyranose. Reaction R09834. No gene is listed for this step.
5) 2,4-Bis(acetamido)-2,4,6-trideoxy-beta-L-altropyranose => Pseudaminic acid. 2,4-Bis(acetamido)-2,4,6-trideoxy-beta-L-altropyranose + Phosphoenolpyruvate + H2O <=> Pseudaminic acid + Orthophosphate (R09841, EC 2.5.1.97). Catalysed by pseudaminic acid synthase: pseI (CMCT_1057).
6) Pseudaminic acid => CMP-pseudaminic acid. Pseudaminic acid + CTP <=> CMP-pseudaminic acid + Diphosphate (R09843, EC 2.7.7.81). Catalysed by pseudaminic acid cytidylyltransferase: pseF (CMCT_0213).

GDP-D-Rha4N biosynthesis, Fru-6P => GDP-D-Rha4N (module M01006, partly present)
1) D-Fructose 6-phosphate <=> D-Mannose 6-phosphate. Reaction R00772. No gene is listed for this step.
2) D-Mannose 6-phosphate <=> D-Mannose 1-phosphate (R01818, EC 5.4.2.8). Catalysed by phosphomannomutase / phosphoglucomutase: CMCT_1143.
3) D-Mannose 1-phosphate => GDP-mannose. GTP + D-Mannose 1-phosphate <=> Diphosphate + GDP-mannose (R00885, EC 2.7.7.13). Catalysed by mannose-1-phosphate guanylyltransferase: CMCT_1142.
4) GDP-mannose => GDP-4-dehydro-6-deoxy-D-mannose. Reaction R00888 (CMCT_1141), as in step 1 of module M01016.
5) GDP-4-dehydro-6-deoxy-D-mannose => GDP-4-amino-4,6-dideoxy-alpha-D-mannose. Reaction R10460. No gene is listed for this step.

UDP-Glc biosynthesis, Glc => UDP-Glc (module M00549, partly present)
1) alpha-D-Glucose => alpha-D-Glucose 6-phosphate. Reaction R01786 or R02189. No gene is listed for this step.
2) alpha-D-Glucose 6-phosphate => D-Glucose 1-phosphate. D-Glucose 1-phosphate <=> alpha-D-Glucose 6-phosphate (R00959, EC 5.4.2.2). Catalysed by phosphomannomutase / phosphoglucomutase: CMCT_1143.
3) D-Glucose 1-phosphate => UDP-glucose. UTP + D-Glucose 1-phosphate <=> Diphosphate + UDP-glucose (R00289, EC 2.7.7.9). Catalysed by UTP--glucose-1-phosphate uridylyltransferase: galU (CMCT_0374).

GDP-DDmanHep biosynthesis, sedoheptulose-7P => GDP-DDmanHep (module M01028, partly present)
1) Sedoheptulose 7-phosphate <=> D-glycero-alpha-D-manno-Heptose 7-phosphate (R09769, EC 5.3.1.28). Catalysed by D-sedoheptulose 7-phosphate isomerase: gmhA, CMCT_1570.
2) D-glycero-alpha-D-manno-Heptose 7-phosphate => D-glycero-alpha-D-manno-Heptose 1,7-bisphosphate. Reaction R09770. No gene is listed for this step.
3) D-glycero-alpha-D-manno-Heptose 1,7-bisphosphate => D-glycero-alpha-D-manno-Heptose 1-phosphate. D-glycero-alpha-D-manno-Heptose 1,7-bisphosphate + H2O <=> D-glycero-alpha-D-manno-Heptose 1-phosphate + Orthophosphate (R09771, EC 3.1.3.83). Catalysed by D-glycero-D-manno-heptose 1,7-bisphosphate phosphatase: gmhB.
4) D-glycero-alpha-D-manno-Heptose 1-phosphate => GDP-D-glycero-alpha-D-manno-heptose. Reaction R09772. No gene is listed for this step.

UDP-GalNAcA biosynthesis, UDP-GlcNAc => UDP-GalNAcA (module M01036, partly present)
1) UDP-N-acetyl-alpha-D-glucosamine => UDP-N-acetyl-2-amino-2-deoxy-D-glucuronate. UDP-N-acetyl-alpha-D-glucosamine + 2 NAD+ + H2O <=> UDP-N-acetyl-2-amino-2-deoxy-D-glucuronate + 2 NADH + 2 H+ (R00421, EC 1.1.1.136). Catalysed by UDP-N-acetyl-D-glucosamine/UDP-N-acetyl-D-galactosamine dehydrogenase: CMCT_0309.
2) UDP-N-acetyl-2-amino-2-deoxy-D-glucuronate <=> UDP-N-acetyl-D-galactosaminuronic acid. Reaction R08706. No gene is listed for this step.
3) From the substrate of step 1: UDP-N-acetyl-alpha-D-glucosamine <=> UDP-N-acetyl-D-galactosamine. Reaction R00418. No gene is listed for this step.
4) UDP-N-acetyl-D-galactosamine => UDP-N-acetyl-D-galactosaminuronic acid. UDP-N-acetyl-D-galactosamine + 2 NAD+ + H2O <=> UDP-N-acetyl-D-galactosaminuronic acid + 2 NADH + 2 H+ (R06894, EC 1.1.1.-). Catalysed by UDP-N-acetyl-D-glucosamine/UDP-N-acetyl-D-galactosamine dehydrogenase: CMCT_0309.

CMP-Leg5Ac7Ac biosynthesis, UDP-BacNAc4NAc => CMP-Leg5Ac7Ac (module M01011, partly present)
1) UDP-N,N'-diacetylbacillosamine => 2,4-Diacetamido-2,4,6-trideoxy-D-mannopyranose. Reaction R10187. No gene is listed for this step.
2) 2,4-Diacetamido-2,4,6-trideoxy-D-mannopyranose => N,N'-Diacetyllegionaminate. 2,4-Diacetamido-2,4,6-trideoxy-D-mannopyranose + Phosphoenolpyruvate + H2O <=> N,N'-Diacetyllegionaminate + Orthophosphate (R10304, EC 2.5.1.101). Catalysed by N,N'-diacetyllegionaminate synthase: legI (CMCT_0197).
3) N,N'-Diacetyllegionaminate => CMP-N,N'-diacetyllegionaminate. CTP + N,N'-Diacetyllegionaminate <=> CMP-N,N'-diacetyllegionaminate + Diphosphate (R10182, EC 2.7.7.82). Catalysed by CMP-N,N'-diacetyllegionaminic acid synthase: legF (CMCT_0190).

Further reactions
* N-Acetyl-D-mannosamine 6-phosphate => N-Acetylneuraminate 9-phosphate. N-Acetylneuraminate 9-phosphate + Orthophosphate <=> N-Acetyl-D-mannosamine 6-phosphate + Phosphoenolpyruvate + H2O (R04435, EC 2.5.1.56). Catalysed by N-acetylneuraminate synthase: neuB.
* UDP-glucose <=> UDP-alpha-D-galactose (R00291, EC 5.1.3.2). Catalysed by UDP-glucose 4-epimerase: gne (CMCT_0307).
* alpha-D-Glucose 6-phosphate <=> D-Fructose 6-phosphate (R13199, EC 5.3.1.9). Catalysed by glucose-6-phosphate isomerase: pgi (CMCT_0373).

Modules complete in this genome
* CMP-KDO biosynthesis, ribulose-5P => CMP-KDO (M00063)
* ADP-LDmanHep biosynthesis, sedoheptulose-7P => ADP-LDmanHep (M00064)
* CMP-Neu5Ac biosynthesis, bacteria, UDP-GlcNAc => CMP-Neu5Ac (M00922)
* UDP-GlcNAc biosynthesis, prokaryotes, Fru-6P => UDP-GlcNAc (M00909)
* UDP-MurNAc biosynthesis, Fru-6P => UDP-MurNAc (M00995)
* GDP-L-Fuc biosynthesis, GDP-Man => GDP-L-Fuc (M01016)
* UDP-GlcA/GalA biosynthesis, UDP-Glc => UDP-GlcA => UDP-GalA (M00999)
* UDP-BacNAc4NAc biosynthesis, UDP-GlcNAc => UDP-BacNAc4NAc (M01010)
